superpathway of nicotine biosynthesis in an organism or community that the file does not name
Subsystem of UTI89 (PaulineGHG/aucomana), a genome-scale metabolic model of an organism or community that the file does not name. It holds 3 reactions and 3 genes.

- L-aspartate + dioxygen => H+ + 2-iminosuccinate + hydrogen peroxide in the cytosol. L-aspartate oxidase, encoded by (UTI89_C0747) or (UTI89_C2896).
- 2-iminosuccinate + glycerone phosphate => quinolinate + 2 H2O + phosphate in the cytosol. quinolinate synthetase A, encoded by UTI89_C0747.
- 5-phospho-α-D-ribose 1-diphosphate + quinolinate + 2 H+ => CO2 + β-nicotinate D-ribonucleotide + diphosphate in the cytosol. nicotinate-nucleotide pyrophosphorylase (carboxylating), encoded by UTI89_C0117.

Genes: UTI89_C0747, UTI89_C2896, UTI89_C0117